Vitamin B6 metabolism in Sutterella parvirubra YIT 11816
Subsystem of 762967.3 (emmamglass/ProbioticsAndWomensHealth), a genome-scale metabolic model of Sutterella parvirubra YIT 11816. It holds 10 reactions and 9 genes.
The model file names no subsystems; reactions are grouped by the subsystem or pathway that their identifiers have in BiGG, VMH, KEGG or MetaCyc, so a group may be only a fragment of its pathway.
Gene identifiers with a prefix, such as sutk:FG381_07065, appear to be sequence matches in KEGG and can belong to other species.

1. NAD-dependent threonine 4-phosphate dehydrogenase, EC 1.1.1.262
   NAD + 4-(Phosphonooxy)-threonine <-> 2-Amino-3-oxo-4-phosphonooxybutyrate + NADH + H+  (cytosol)
   Genes: sutk:FG381_07065 or rhj:HZY79_12550

2. rxn05116
   H+ + 2-Amino-3-oxo-4-phosphonooxybutyrate -> CO2 + 3-Amino-2-oxopropyl phosphate  (cytosol)
   Genes: sutk:FG381_07065 or rhj:HZY79_12550

3. pyridoxine 5'-phosphate synthase, EC 2.6.99.2
   3-Amino-2-oxopropyl phosphate + 1-deoxy-D-xylulose5-phosphate -> 2 H2O + Phosphate + H+ + Pyridoxine phosphate  (cytosol)
   Genes: ctt:CtCNB1_0984 or sutk:FG381_05305

4. 1.4.3.5 (Plastidal)
   Pyridoxine phosphate + O2 -> Pyridoxal phosphate + H2O2  (cytosol)
   Genes: snz:DC008_15120

5. O-Phospho-4-hydroxy-L-threonine phospho-lyase (adding water), EC 4.2.3.1
   H2O + 4-(Phosphonooxy)-threonine -> 4-Hydroxy-L-threonine + Phosphate  (cytosol)
   Genes: sutt:SUTMEG_19170 or sutt:SUTMEG_11880

6. 1.4.3.5 (Plastidal)
   Pyridoxamine phosphate + H2O + O2 -> NH3 + Pyridoxal phosphate + H2O2  (cytosol)
   Genes: snz:DC008_15120

7. Pyridoxine:oxygen oxidoreductase (deaminating), EC 1.1.3.12, 1.4.3.5
   Pyridoxol + O2 -> Pyridoxal + H2O2  (cytosol)
   Genes: snz:DC008_15120

8. PYRIDOXINE-4-DEHYDROGENASE-RXN, EC 1.1.1.65
   NADP + Pyridoxol <-> NADPH + H+ + Pyridoxal  (cytosol)
   Genes: bur:Bcep18194_B2855

9. Pyridoxamine:oxygen oxidoreductase (deaminating), EC 1.4.3.5
   PM + H2O + O2 -> NH3 + H2O2 + Pyridoxal  (cytosol)
   Genes: snz:DC008_15120

10. O-Phospho-4-hydroxy-L-threonine:2-oxoglutarate aminotransferase, EC 2.6.1.52
   4-(Phosphonooxy)-threonine + 2-Oxoglutarate <-> 2-Oxo-3-hydroxy-4-phosphobutanoate + L-Glutamate  (cytosol)
   Genes: sutk:FG381_06405